One subsystem of output_orthofinder_from_CFT073 (PaulineGHG/aucomana), a genome-scale metabolic model of an organism or community that the file does not name: 9 reactions and 14 genes.

1. Enolase
   2-phospho-D-glycerate ⇌ H2O + phosphoenolpyruvate  (cytosol)
   Genes: UTI89_C3148

2. Fructose-bisphosphate aldolase class II
   β-D-fructose 1,6-bisphosphate ⇌ glycerone phosphate + D-glyceraldehyde 3-phosphate  (cytosol)
   Genes: (UTI89_C3308) or (UTI89_C2371)

3. Triosephosphate isomerase
   D-glyceraldehyde 3-phosphate ⇌ glycerone phosphate  (cytosol)
   Genes: UTI89_C4503

4. Glyceraldehyde 3-phosphate dehydrogenase A
   D-glyceraldehyde 3-phosphate + phosphate + NAD+ ⇌ H+ + 3-phospho-D-glyceroyl phosphate + NADH  (cytosol)
   Genes: (UTI89_C1638) or (UTI89_C1975)

5. Phosphoglycerate kinase
   3-phospho-D-glycerate + ATP ⇌ 3-phospho-D-glyceroyl phosphate + ADP  (cytosol)
   Genes: UTI89_C3309

6. Fructose-1,6-bisphosphatase
   β-D-fructose 1,6-bisphosphate + H2O → phosphate + β-D-fructofuranose 6-phosphate  (cytosol)
   Genes: UTI89_C4836

7. Glucose-6-phosphate isomerase
   D-glucopyranose 6-phosphate ⇌ β-D-fructofuranose 6-phosphate  (cytosol)
   Genes: UTI89_C4593

8. NAD-dependent malic enzyme
   (S)-malate + NAD+ ⇌ oxaloacetate + NADH + H+  (cytosol)
   Genes: (UTI89_C3667) or (UTI89_C1697)

9. Probable phosphoglycerate mutase 2
   2-phospho-D-glycerate ⇌ 3-phospho-D-glycerate  (cytosol)
   Genes: (UTI89_C4157) or (UTI89_C5168) or (UTI89_C0752)

Subsystem: gluconeogenesis III